Phosphatidylethanolamine Biosynthesis PE(18:3(9Z,12Z,15Z)/20:2(11Z,14Z)) (SMP0071534, PW072550)

Organism: Mus musculus
Category: Metabolic
Propagated by homology from PW016231

Summary
Phosphatidylethanolamines (PE) are a class of phospholipids that incorporate a phosphoric acid headgroup into a diacylglycerol backbone. They are the second most abundant phospholipid in eukaryotic cell membranes, and contrary to phosphatidylcholine, it is concentrated with phosphatidylserine in the cell membrane's inner leaflet. In the visualization, all enzymes that are dark green in colour are membrane-localized. The first pathway synthesizes phosphatidylethanolamine from ethanolamine via the Kennedy pathway. First, the cytosol-localized enzyme choline/ethanolamine kinase catalyzes the conversion of choline into phosphocholine. Second, choline-phosphate cytidylyltransferase, localized to the endoplasmic reticulum membrane, catalyzes the conversion of phosphocholine to CDP-choline. Last, choline/ethanolaminephosphotransferase catalyzes phosphatidylcholine biosynthesis from CDP-choline. It requires either magnesium or manganese ions as cofactors. Phosphatidylethanolamine is also synthesized from phosphatidylserine at the mitochondrial inner membrane by phosphatidylserine decarboxylase. Phosphatidylserine, itself, is synthesized using a base-exchange reaction with phosphatidylcholine. This reaction is catalyzed by phosphatidylserine synthase which is located in the endoplasmic reticulum membrane.

Reactions and transport
1. Ethanolamine + Adenosine triphosphate => Adenosine diphosphate + Hydrogen Ion + O-Phosphoethanolamine; catalyst: Choline kinase alpha (Chka); EC 2.7.1.82
2. Cytidine triphosphate + O-Phosphoethanolamine => CDP-Ethanolamine + Pyrophosphate; catalyst: Ethanolamine-phosphate cytidylyltransferase (Pcyt2); EC 2.7.7.14
3. CDP-Ethanolamine + DG(18:3(9Z,12Z,15Z)/20:2(11Z,14Z)/0:0) => Cytidine monophosphate + PE(18:3(9Z,12Z,15Z)/20:2(11Z,14Z)); catalyst: Choline/ethanolaminephosphotransferase 1 (Cept1)
4. Transport: PE(18:3(9Z,12Z,15Z)/20:2(11Z,14Z)) [Endoplasmic Reticulum Membrane] => PE(18:3(9Z,12Z,15Z)/20:2(11Z,14Z)) [Mitochondrial Inner Membrane]
5. PC(18:3(9Z,12Z,15Z)/20:2(11Z,14Z)) + L-Serine => PS(18:3(9Z,12Z,15Z)/20:2(11Z,14Z)) + Choline; catalyst: Phosphatidylserine synthase 1 (Ptdss1); EC 2.7.8.-
6. Transport: PS(18:3(9Z,12Z,15Z)/20:2(11Z,14Z)) [Endoplasmic Reticulum Membrane] => PS(18:3(9Z,12Z,15Z)/20:2(11Z,14Z)) [Mitochondrial Inner Membrane]
7. PS(18:3(9Z,12Z,15Z)/20:2(11Z,14Z)) => PE(18:3(9Z,12Z,15Z)/20:2(11Z,14Z)) + Carbon dioxide; catalyst: Phosphatidylserine decarboxylase proenzyme, mitochondrial (Pisd)

Linked pathways
Phosphatidylcholine Biosynthesis via PC(18:3(9Z,12Z,15Z)/20:2(11Z,14Z))

Proteins
Phosphatidylserine synthase 1 (Ptdss1, Q99LH2); Ethanolamine-phosphate cytidylyltransferase (Pcyt2, Q922E4); Choline kinase alpha (Chka, O54804); Choline/ethanolaminephosphotransferase 1 (Cept1, Q8BGS7); Phosphatidylserine decarboxylase proenzyme, mitochondrial (Pisd, Q8BSF4)

Metabolites
Adenosine diphosphate; Adenosine triphosphate; CDP-Ethanolamine; Carbon dioxide; Choline; Cytidine monophosphate; Cytidine triphosphate; DG(18:3(9Z,12Z,15Z)/20:2(11Z,14Z)/0:0); Ethanolamine; Hydrogen Ion; L-Serine; O-Phosphoethanolamine; PC(18:3(9Z,12Z,15Z)/20:2(11Z,14Z)); PE(18:3(9Z,12Z,15Z)/20:2(11Z,14Z)); PS(18:3(9Z,12Z,15Z)/20:2(11Z,14Z)); Pyrophosphate